One subsystem of Generated by homology with MetaCyc database (JunGeng/Microbiota-D3), a genome-scale metabolic model of Eshraghiella crossota DSM 2876: 3 reactions and 4 genes.

1. glycerol-3-phosphate dehydrogenase, EC 1.1.1.94
   glycerone phosphate + NADH-P-OR-NOP + H+ → sn-glycerol 3-phosphate + NAD(P)+  (system)
   Genes: NQ527_RS06220

2. ADP-glucose pyrophosphorylase;glucose 1-phosphate adenylyltransferase;glucose-1-phosphate adenylyltransferase, EC 2.7.7.27
   ATP + alpha-D-glucopyranose 1-phosphate + H+ → ADP-alpha-D-glucose + diphosphate  (system)
   Genes: glgD or NQ527_RS11515

3. phosphoglucomutase;alpha-phosphoglucomutase, EC 5.4.2.2
   alpha-D-glucopyranose 1-phosphate ⇌ D-glucose-6-phosphate  (system)
   Genes: NQ527_RS03950

Genes: NQ527_RS06220, glgD, NQ527_RS11515, NQ527_RS03950

Subsystem: glucosylglycerol biosynthesis